One subsystem of 1316410.3 (emmamglass/PATHGENN), a genome-scale metabolic model of Streptococcus sp. HSISS1: 10 reactions and 18 genes.
The model file names no subsystems; reactions are grouped by the subsystem or pathway that their identifiers have in BiGG, VMH, KEGG or MetaCyc, so a group may be only a fragment of its pathway.
The model names genes by KEGG entries, such as ssah:HSISS4_00256. These are probably homologs, not this organism's own genes.

1. Protein-N(pai)-phosphohistidine:sugar N(pai)-phosphotransferase, EC 2.7.1.69
   beta-D-Mannose + Protein N-pros-phosphohistidine ⇌ D-mannose-6-phosphate + Protein histidine  (cytosol)
   Genes: ssah:HSISS4_00256 or ssr:SALIVB_0328 or ssah:HSISS4_00259 or lpq:AF91_15385 or ssah:HSISS4_00260 or ssah:HSISS4_00261 or strs:SSAL8618_01805

2. D-mannose-6-phosphate aldose-ketose-isomerase, EC 5.3.1.8
   D-mannose-6-phosphate ⇌ 6-O-phosphonato-beta-D-fructofuranose  (cytosol)
   Genes: ssah:HSISS4_01639 or ssah:HSISS4_01205

3. ATP:D-fructose 6-phosphotransferase, EC 2.7.1.1, 2.7.1.4
   ATP + D-Fructose ⇌ ADP + H+ + 6-O-phosphonato-beta-D-fructofuranose  (cytosol)
   Genes: ssah:HSISS4_01640

4. Protein-N(pai)-phosphohistidine:sugar N(pai)-phosphotransferase, EC 2.7.1.69
   D-Fructose + Protein N-pros-phosphohistidine ⇌ D-fructose-1-phosphate + Protein histidine  (cytosol)
   Genes: stj:SALIVA_0383

5. Fructose-1-Phosphate Kinase, EC 2.7.1.56
   ATP + D-fructose-1-phosphate ⇌ D-fructose-1,6-bisphosphate + ADP + H+  (cytosol)
   Genes: ssr:SALIVB_0401 or ste:STER_0445

6. D-Fructose 1-phosphate D-glyceraldehyde-3-phosphate-lyase, EC 4.1.2.13
   D-fructose-1-phosphate ⇌ Glycerone-phosphate + D-Glyceraldehyde  (cytosol)
   Genes: ssr:SALIVB_2030

7. ATP:D-glyceraldehyde 3-phosphotransferase, EC 2.7.1.28
   D-Glyceraldehyde + ATP ⇌ ADP + H+ + Glyceraldehyde3-phosphate  (cytosol)
   Genes: arca:HC352_05770

8. Protein-N(pai)-phosphohistidine:sugar N(pai)-phosphotransferase, EC 2.7.1.69
   D-Mannitol + Protein N-pros-phosphohistidine ⇌ 1-O-phosphonato-D-mannitol + Protein histidine  (cytosol)
   Genes: dat:HRM2_08670

9. beta-D-Fructan fructohydrolase, EC 3.2.1.80
   Levan + H2O ⇌ D-Fructose  (cytosol)
   Genes: ssah:HSISS4_01163

10. Mannose-1-Phosphate Guanylyltransferase, EC 2.7.7.13
   D-Mannose1-phosphate + GTP → PPi + GDP-mannose  (cytosol)
   Genes: ful:C4N20_04100

Subsystem: Fructose and mannose metabolism